eh2_transposed_filled_constrained (YahyaFarooqi/AntiGEM): Methionine Metabolism
Organism: Bacillus subtilis subsp. subtilis str. 168
7 reactions and 6 genes.
The model file names no subsystems; reactions are grouped by the subsystem or pathway that their identifiers have in BiGG, VMH, KEGG or MetaCyc, so a group may be only a fragment of its pathway.

1. Cytosine 5 methyltransferase (CYTOM), EC 2.1.1.37
   S-Adenosyl-L-methionine + Cytosine <-> 5-Methylcytosine + S-Adenosyl-L-homocysteine + H+  (cytosol)
   Genes: mtbP [BSU20250]

2. Homoserine O-succinyltransferase (HSST), EC 2.3.1.46
   L-Homoserine + Succinyl-CoA <-> Coenzyme A + O-Succinyl-L-homoserine  (cytosol)
   Genes: metAA [BSU21910]

3. O succinylhomoserine lyase  H2S (SHSL2), EC 2.5.1.48, 2.5.1.-
   Hydrogen sulfide + O-Succinyl-L-homoserine -> L-Homocysteine + Succinate  (cytosol)
   Genes: metI [BSU11870]

4. Cystathionine beta synthase (CYSTS), EC 4.2.1.22
   L-Homocysteine + L-Serine -> L-Cystathionine + H2O  (cytosol)
   Genes: mccA [BSU27260]

5. Cystathionine g lyase (CYSTGL), EC 4.4.1.1
   L-Cystathionine + H2O -> 2-Oxobutanoate + L-Cysteine + Ammonium  (cytosol)
   Genes: mccB [BSU27250]

6. Methionine synthase (METS), EC 2.1.1.13
   5-Methyltetrahydrofolate + L-Homocysteine -> H+ + L-Methionine + 5,6,7,8-Tetrahydrofolate  (cytosol)
   Genes: metE [BSU13180]

7. O succinylhomoserine lyase  elimination   reversible (SHSL4r), EC 4.2.99.9, 2.5.1.48
   H2O + O-Succinyl-L-homoserine -> 2-Oxobutanoate + H+ + Ammonium + Succinate  (cytosol)
   Genes: metI [BSU11870]